A KEGG organism pathway
Organism: Chloroflexus aurantiacus Y-400-fl (Prokaryotes > Bacteria > Chloroflexota > Chloroflexus) (part 8 of 8)
Genes are placed on KEGG's reference pathway by orthology. The organism may not use every step.

Further reactions:
  L-Glutamate 5-semialdehyde <=> L-Glutamate. L-Glutamate 5-semialdehyde + NAD+ + H2O <=> L-Glutamate + NADH + H+ (R00245, EC 1.2.1.88). Catalysed by 1-pyrroline-5-carboxylate dehydrogenase: Chy400_1941.
  3'-Phosphoadenylyl sulfate <=> Adenylyl sulfate. 3'-Phosphoadenylyl sulfate + H2O <=> Adenylyl sulfate + Orthophosphate (R00508, EC 3.1.3.7). Catalysed by bifunctional oligoribonuclease and PAP phosphatase NrnA: Chy400_3262.
  Raffinose <=> Melibiose. Raffinose + H2O <=> Melibiose + D-Fructose (R02410, EC 3.2.1.26). Catalysed by beta-fructofuranosidase: Chy400_2950.
  Stachyose <=> D-Gal alpha 1->6D-Gal alpha 1->6D-Glucose. Stachyose + H2O <=> D-Gal alpha 1->6D-Gal alpha 1->6D-Glucose + D-Fructose (R03635, EC 3.2.1.26). Catalysed by beta-fructofuranosidase: Chy400_2950.
  sn-Glycerol 3-phosphate <=> Glycerol. ATP + Glycerol <=> ADP + sn-Glycerol 3-phosphate (R00847, EC 2.7.1.30). Catalysed by glycerol kinase: Chy400_3552, Chy400_4121.
  sn-Glycerol 3-phosphate <=> Glycerone phosphate. sn-Glycerol 3-phosphate + FAD <=> Glycerone phosphate + FADH2 (R00848, EC 1.1.5.3). Catalysed by glycerol-3-phosphate dehydrogenase: Chy400_3551; glycerol-3-phosphate dehydrogenase subunit B: Chy400_3550; glycerol-3-phosphate dehydrogenase subunit C: Chy400_3549.
  1,2-Diacyl-sn-glycerol <=> Phosphatidate. ATP + 1,2-Diacyl-sn-glycerol <=> ADP + Phosphatidate (R02240, EC 2.7.1.107). Catalysed by diacylglycerol kinase (ATP): Chy400_0682.
  1,2-Diacyl-sn-glycerol <=> 3-D-Glucosyl-1,2-diacylglycerol. UDP-glucose + 1,2-Diacyl-sn-glycerol <=> UDP + 3-D-Glucosyl-1,2-diacylglycerol (R02689, EC 2.4.1.315). Catalysed by processive 1,2-diacylglycerol beta-glucosyltransferase: Chy400_0707.
  3-D-Glucosyl-1,2-diacylglycerol <=> Diglucosyldiacylglycerol. 3-D-Glucosyl-1,2-diacylglycerol + UDP-glucose <=> Diglucosyldiacylglycerol + UDP (R04377, EC 2.4.1.315). Catalysed by processive 1,2-diacylglycerol beta-glucosyltransferase: Chy400_0707.
  4-Deoxy-L-threo-hex-4-enopyranuronate <=> 5-Dehydro-4-deoxy-D-glucuronate (R13196, EC 4.2.99.25). Catalysed by unsaturated pyranuronate lyase: Chy400_1445.
  CDP-diacylglycerol <=> Phosphatidylglycerophosphate. CDP-diacylglycerol + sn-Glycerol 3-phosphate <=> CMP + Phosphatidylglycerophosphate (R01801, EC 2.7.8.5). Catalysed by CDP-diacylglycerol---glycerol-3-phosphate 3-phosphatidyltransferase: Chy400_1303, Chy400_3047.
  D-Glucose 6-phosphate <=> D-Glucose. ATP + D-Glucose <=> ADP + D-Glucose 6-phosphate (R00299, EC 2.7.1.2). Catalysed by glucokinase: Chy400_3451.
  D-Glucose 6-phosphate <=> D-Fructose 6-phosphate (R00771, EC 5.3.1.9). Catalysed by glucose-6-phosphate isomerase: Chy400_2348.
  D-Glucose 6-phosphate <=> 1D-myo-Inositol 3-phosphate (R07324, EC 5.5.1.4). Catalysed by myo-inositol-1-phosphate synthase: Chy400_1708.
  Glutathione <=> Cys-Gly. Glutathione + H2O <=> Cys-Gly + L-Glutamate (R00494, EC 3.4.19.13). Catalysed by gamma-glutamyltranspeptidase / glutathione hydrolase: Chy400_2205.
  Cys-Gly <=> Glycine + L-Cysteine. Cys-Gly + H2O <=> L-Cysteine + Glycine (R00899, EC 3.4.11.1). Catalysed by leucyl aminopeptidase: Chy400_3601.
  Glutathione <=> (5-L-Glutamyl)-L-amino acid. Glutathione + L-Amino acid <=> Cys-Gly + (5-L-Glutamyl)-L-amino acid (R01262, EC 2.3.2.2). Catalysed by gamma-glutamyltranspeptidase / glutathione hydrolase: Chy400_2205.
  R-S-Glutathione <=> R-S-Cysteinylglycine. R-S-Glutathione + H2O <=> R-S-Cysteinylglycine + L-Glutamate (R03916, EC 2.3.2.2). Catalysed by gamma-glutamyltranspeptidase / glutathione hydrolase: Chy400_2205.
  R-S-Cysteinylglycine <=> S-Substituted L-cysteine. R-S-Cysteinylglycine + H2O <=> S-Substituted L-cysteine + Glycine (R04951, EC 3.4.11.1). Catalysed by leucyl aminopeptidase: Chy400_3601.
  Glutathione disulfide <=> Glutathione. Hydrogen peroxide + 2 Glutathione <=> Glutathione disulfide + 2 H2O (R00274, EC 1.11.1.9). Catalysed by glutathione peroxidase: Chy400_3014, Chy400_3971.
  L-Fuculose 1-phosphate <=> Glycerone phosphate. L-Fuculose 1-phosphate <=> Glycerone phosphate + (S)-Lactaldehyde (R02262, EC 4.1.2.17). Catalysed by L-fuculose-phosphate aldolase: Chy400_0637.
  L-Asparagine <=> L-Aspartate. L-Asparagine + H2O <=> L-Aspartate + Ammonia (R00485, EC 3.5.1.1). Catalysed by L-asparaginase: Chy400_3932; L-asparaginase / beta-aspartyl-peptidase: Chy400_3787.
  ITP <=> IMP. ITP + H2O <=> IMP + Diphosphate (R00720, EC 3.6.1.66). Catalysed by XTP/dITP diphosphohydrolase: Chy400_0526.
  ITP <=> IDP. ATP + IDP <=> ADP + ITP (R00722, EC 2.7.4.6). Catalysed by nucleoside-diphosphate kinase: Chy400_0752.
  Ethanol <=> Acetaldehyde. Ethanol + NAD+ <=> Acetaldehyde + NADH + H+ (R00754, EC 1.1.1.1). Catalysed by alcohol dehydrogenase: Chy400_1218; alcohol dehydrogenase, propanol-preferring: Chy400_1218, Chy400_2455, Chy400_3043.
  D-Ribose <=> D-Ribose 5-phosphate. ATP + D-Ribose <=> ADP + D-Ribose 5-phosphate (R01051, EC 2.7.1.15). Catalysed by ribokinase: Chy400_1863.
  ADP-ribose <=> D-Ribose 5-phosphate. ADP-ribose + H2O <=> AMP + D-Ribose 5-phosphate (R01054, EC 3.6.1.13, 3.6.1.-). Catalysed by ADP-ribose diphosphatase: Chy400_3348.
  Butanal <=> Butanoyl-CoA. Butanal + CoA + NAD+ <=> Butanoyl-CoA + NADH + H+ (R01172, EC 1.2.1.10). Catalysed by acetaldehyde dehydrogenase: Chy400_1472.
  O-Acetyl-L-homoserine <=> L-Homocysteine. O-Acetyl-L-homoserine + Hydrogen sulfide <=> L-Homocysteine + Acetate (R01287, EC 2.5.1.49). Catalysed by O-acetylhomoserine (thiol)-lyase: Chy400_3740.
  Acyl-[acyl-carrier protein] <=> trans-2,3-Dehydroacyl-[acyl-carrier protein]. Acyl-[acyl-carrier protein] + NADP+ <=> trans-2,3-Dehydroacyl-[acyl-carrier protein] + NADPH + H+ (R01404, EC 1.3.1.10). Catalysed by enoyl-[acyl-carrier protein] reductase I: Chy400_3149.
  D-Xylose <=> D-Xylonolactone. D-Xylose + NAD+ <=> D-Xylonolactone + NADH + H+ (R01429, EC 1.1.1.121, 1.1.1.175). Catalysed by D-xylose 1-dehydrogenase (NADP+, D-xylono-1,5-lactone-forming): Chy400_3268.
  D-Xylose <=> D-Xylonolactone. D-Xylose + NADP+ <=> D-Xylonolactone + NADPH + H+ (R01430, EC 1.1.1.179). Catalysed by D-xylose 1-dehydrogenase (NADP+, D-xylono-1,5-lactone-forming): Chy400_3268.
  Cob(I)alamin <=> Cobamide coenzyme. ATP + Cob(I)alamin <=> Triphosphate + Cobamide coenzyme (R01492, EC 2.5.1.17). Catalysed by cob(I)alamin adenosyltransferase: Chy400_3730; cob(I)alamin adenosyltransferase: Chy400_2789.
  Deoxycytidine <=> dCMP. dCMP + H2O <=> Deoxycytidine + Orthophosphate (R01664, EC 3.1.3.5). Catalysed by 5'/3'-nucleotidase: Chy400_2898, Chy400_4110; 5'-nucleotidase / UDP-sugar diphosphatase: Chy400_3519.
  (R)-S-Lactoylglutathione <=> (R)-Lactate. (R)-S-Lactoylglutathione + H2O <=> Glutathione + (R)-Lactate (R01736, EC 3.1.2.6). Catalysed by hydroxyacylglutathione hydrolase: Chy400_4213.
  O-Acetyl-L-homoserine <=> L-Homoserine. Acetyl-CoA + L-Homoserine <=> CoA + O-Acetyl-L-homoserine (R01776, EC 2.3.1.31). Catalysed by homoserine O-acetyltransferase/O-succinyltransferase: Chy400_3741.
  O-Acetyl-L-homoserine <=> L-Homocysteine. O-Acetyl-L-homoserine + Thiosulfate + Thioredoxin + H+ <=> L-Homocysteine + Sulfite + Thioredoxin disulfide + Acetate (R02026). Catalysed by cystathionine gamma-synthase: Chy400_1581, Chy400_2028; O-acetylhomoserine (thiol)-lyase: Chy400_3740.
  N-Methylhistamine <=> Methylimidazole acetaldehyde. N-Methylhistamine + H2O + Oxygen <=> Methylimidazole acetaldehyde + Ammonia + Hydrogen peroxide (R04674, EC 1.4.3.4). Catalysed by monoamine oxidase: Chy400_1500.
  Nicotinamide-beta-riboside <=> Nicotinamide. Nicotinamide-beta-riboside + Orthophosphate <=> Nicotinamide + alpha-D-Ribose 1-phosphate (R02294, EC 2.4.2.1). Catalysed by purine-nucleoside phosphorylase: Chy400_3165.
  Nicotinamide-beta-riboside <=> Nicotinamide D-ribonucleotide. Nicotinamide D-ribonucleotide + H2O <=> Nicotinamide-beta-riboside + Orthophosphate (R02323, EC 3.1.3.5). Catalysed by 5'/3'-nucleotidase: Chy400_2898, Chy400_4110; 5'-nucleotidase / UDP-sugar diphosphatase: Chy400_3519.
  L-Rhamnose <=> L-Rhamnulose (R02437, EC 5.3.1.14). Catalysed by L-rhamnose isomerase: Chy400_2461.
  L-Rhamnulose <=> L-Rhamnulose 1-phosphate. ATP + L-Rhamnulose <=> ADP + L-Rhamnulose 1-phosphate (R03014, EC 2.7.1.5). Catalysed by rhamnulokinase: Chy400_2459.
  Deoxycytidine <=> Deoxyuridine. Deoxycytidine + H2O <=> Deoxyuridine + Ammonia (R02485, EC 3.5.4.5). Catalysed by cytidine deaminase: Chy400_2365.
  Deoxyuridine <=> dUMP. ATP + Deoxyuridine <=> ADP + dUMP (R02099, EC 2.7.1.21). Catalysed by thymidine kinase: Chy400_2487.
  Deoxyuridine <=> dUMP. dUMP + H2O <=> Deoxyuridine + Orthophosphate (R02102, EC 3.1.3.5). Catalysed by 5'/3'-nucleotidase: Chy400_2898, Chy400_4110; 5'-nucleotidase / UDP-sugar diphosphatase: Chy400_3519.
  Deoxyuridine <=> Uracil. Deoxyuridine + Orthophosphate <=> Uracil + 2-Deoxy-D-ribose 1-phosphate (R02484, EC 2.4.2.2, 2.4.2.1). Catalysed by pyrimidine-nucleoside phosphorylase: Chy400_0507; purine-nucleoside phosphorylase: Chy400_3165.
  beta-D-Fructose 6-phosphate <=> alpha-D-Glucose 6-phosphate. alpha-D-Glucose 6-phosphate <=> beta-D-Fructose 6-phosphate (R02740, EC 5.3.1.9). Catalysed by glucose-6-phosphate isomerase: Chy400_2348.
  2-Deoxy-D-ribose 5-phosphate <=> D-Glyceraldehyde 3-phosphate. 2-Deoxy-D-ribose 5-phosphate <=> D-Glyceraldehyde 3-phosphate + Acetaldehyde (R01066, EC 4.1.2.4). Catalysed by deoxyribose-phosphate aldolase: Chy400_0756.
  2-Deoxy-D-ribose 5-phosphate <=> Deoxyribose. 2-Deoxy-D-ribose 5-phosphate + ADP <=> Deoxyribose + ATP (R02750, EC 2.7.1.15). Catalysed by ribokinase: Chy400_1863.
  3-Oxoacyl-[acyl-carrier protein] <=> (3R)-3-Hydroxyacyl-[acyl-carrier protein]. (3R)-3-Hydroxyacyl-[acyl-carrier protein] + NADP+ <=> 3-Oxoacyl-[acyl-carrier protein] + NADPH + H+ (R02767, EC 1.1.1.100). Catalysed by 3-oxoacyl-[acyl-carrier protein] reductase: Chy400_2595, Chy400_2596, Chy400_3436, Chy400_3520, Chy400_3683, Chy400_4075.
  (3R)-3-Hydroxyacyl-[acyl-carrier protein] <=> trans-2,3-Dehydroacyl-[acyl-carrier protein]. (3R)-3-Hydroxyacyl-[acyl-carrier protein] <=> trans-2,3-Dehydroacyl-[acyl-carrier protein] + H2O (R10208, EC 4.2.1.59). Catalysed by 3-hydroxyacyl-[acyl-carrier-protein] dehydratase: Chy400_1555.
  UDP-N-acetylmuramoyl-L-alanine <=> UDP-N-acetylmuramoyl-L-alanyl-D-glutamate. ATP + UDP-N-acetylmuramoyl-L-alanine + D-Glutamate <=> ADP + Orthophosphate + UDP-N-acetylmuramoyl-L-alanyl-D-glutamate (R02783, EC 6.3.2.9). Catalysed by UDP-N-acetylmuramoylalanine--D-glutamate ligase: Chy400_0822.
  UDP-N-acetylmuramoyl-L-alanyl-gamma-D-glutamyl-L-lysine <=> UDPMurNAc(oyl-L-Ala-D-gamma-Glu-L-Lys-D-Ala-D-Ala). ATP + UDP-N-acetylmuramoyl-L-alanyl-gamma-D-glutamyl-L-lysine + D-Alanyl-D-alanine <=> ADP + Orthophosphate + UDPMurNAc(oyl-L-Ala-D-gamma-Glu-L-Lys-D-Ala-D-Ala) (R04573, EC 6.3.2.10). Catalysed by Alr-MurF fusion protein: Chy400_1942; UDP-N-acetylmuramoyl-tripeptide--D-alanyl-D-alanine ligase: Chy400_0824.
  UDPMurNAc(oyl-L-Ala-D-gamma-Glu-L-Lys-D-Ala-D-Ala) <=> MurAc(oyl-L-Ala-D-gamma-Glu-L-Lys-D-Ala-D-Ala)-diphospho-undecaprenol. UDPMurNAc(oyl-L-Ala-D-gamma-Glu-L-Lys-D-Ala-D-Ala) + di-trans,poly-cis-Undecaprenyl phosphate <=> UMP + MurAc(oyl-L-Ala-D-gamma-Glu-L-Lys-D-Ala-D-Ala)-diphospho-undecaprenol (R05629, EC 2.7.8.13). Catalysed by phospho-N-acetylmuramoyl-pentapeptide-transferase: Chy400_0823.
  MurAc(oyl-L-Ala-D-gamma-Glu-L-Lys-D-Ala-D-Ala)-diphospho-undecaprenol <=> Undecaprenyl-diphospho-N-acetylmuramoyl-(N-acetylglucosamine)-L-alanyl-gamma-D-glutamyl-L-lysyl-D-alanyl-D-alanine. MurAc(oyl-L-Ala-D-gamma-Glu-L-Lys-D-Ala-D-Ala)-diphospho-undecaprenol + UDP-N-acetyl-alpha-D-glucosamine <=> Undecaprenyl-diphospho-N-acetylmuramoyl-(N-acetylglucosamine)-L-alanyl-gamma-D-glutamyl-L-lysyl-D-alanyl-D-alanine + UDP (R05662, EC 2.4.1.227). Catalysed by UDP-N-acetylglucosamine--N-acetylmuramyl-(pentapeptide) pyrophosphoryl-undecaprenol N-acetylglucosamine transferase: Chy400_0819.
  Undecaprenyl-diphospho-N-acetylmuramoyl-(N-acetylglucosamine)-L-alanyl-gamma-D-glutamyl-L-lysyl-D-alanyl-D-alanine <=> Undecaprenyl-diphospho-N-acetylmuramoyl-(N-acetylglucosamine)-L-alanyl-D-isoglutaminyl-L-lysyl-D-alanyl-D-alanine. ATP + Undecaprenyl-diphospho-N-acetylmuramoyl-(N-acetylglucosamine)-L-alanyl-gamma-D-glutamyl-L-lysyl-D-alanyl-D-alanine + Ammonia <=> ADP + Orthophosphate + Undecaprenyl-diphospho-N-acetylmuramoyl-(N-acetylglucosamine)-L-alanyl-D-isoglutaminyl-L-lysyl-D-alanyl-D-alanine (R05030, EC 6.3.5.13). Catalysed by lipid II isoglutaminyl synthase (glutamine-hydrolysing): Chy400_1754; lipid II isoglutaminyl synthase (glutamine-hydrolysing): Chy400_2412.
  XTP <=> Xanthosine 5'-phosphate. XTP + H2O <=> Xanthosine 5'-phosphate + Diphosphate (R02720, EC 3.6.1.66). Catalysed by XTP/dITP diphosphohydrolase: Chy400_0526.
  5-Hydroxyindoleacetaldehyde <=> Serotonin. Serotonin + H2O + Oxygen <=> 5-Hydroxyindoleacetaldehyde + Ammonia + Hydrogen peroxide (R02908, EC 1.4.3.4). Catalysed by monoamine oxidase: Chy400_1500.
  Pantetheine <=> Pantetheine 4'-phosphate. ATP + Pantetheine <=> ADP + Pantetheine 4'-phosphate (R02971, EC 2.7.1.33). Catalysed by type I pantothenate kinase: Chy400_2203.
  3-Mercaptolactate <=> Mercaptopyruvate. 3-Mercaptolactate + NAD+ <=> Mercaptopyruvate + NADH + H+ (R03104, EC 1.1.1.27). Catalysed by L-lactate dehydrogenase: Chy400_1816.
  UDP-N-acetylmuramoyl-L-alanine <=> UDP-N-acetylmuramate. ATP + UDP-N-acetylmuramate + L-Alanine <=> ADP + Orthophosphate + UDP-N-acetylmuramoyl-L-alanine (R03193, EC 6.3.2.8). Catalysed by UDP-N-acetylmuramate--alanine ligase: Chy400_0817.
  O-Acetyl-L-homoserine <=> L-Cystathionine. O-Acetyl-L-homoserine + L-Cysteine <=> L-Cystathionine + Acetate (R03217, EC 2.5.1.48). Catalysed by cystathionine gamma-synthase: Chy400_1581, Chy400_2028.
  3-Hydroxyphenylacetate <=> 3,4-Dihydroxyphenylacetate. 3-Hydroxyphenylacetate + Oxygen + NADH + H+ <=> 3,4-Dihydroxyphenylacetate + NAD+ + H2O (R03299, EC 1.14.14.9). Catalysed by 4-hydroxyphenylacetate 3-monooxygenase: Chy400_1469.
  3'-AMP <=> Adenosine. 3'-AMP + H2O <=> Adenosine + Orthophosphate (R01562, EC 3.1.3.6). Catalysed by 5'/3'-nucleotidase: Chy400_2898, Chy400_4110.
  3'-UMP <=> Uridine. 3'-UMP + H2O <=> Uridine + Orthophosphate (R01877, EC 3.1.3.6). Catalysed by 5'/3'-nucleotidase: Chy400_2898, Chy400_4110.
  Carbamate <=> Carbamoyl phosphate. ATP + Carbamate <=> ADP + Carbamoyl phosphate (R01395, EC 6.3.5.5). Catalysed by carbamoyl-phosphate synthase large subunit: Chy400_1918; carbamoyl-phosphate synthase small subunit: Chy400_0938.
  D-Allose 6-phosphate <=> D-Allulose 6-phosphate (R09030, EC 5.3.1.6). Catalysed by ribose 5-phosphate isomerase B: Chy400_3340.
  L-Selenocysteine <=> L-Alanine + Hydrogen selenide. L-Selenocysteine + Reduced acceptor <=> Hydrogen selenide + L-Alanine + Acceptor (R03599, EC 4.4.1.16). Catalysed by cysteine desulfurase / selenocysteine lyase: Chy400_3752.
  Hydrogen selenide <=> Selenophosphoric acid. ATP + Hydrogen selenide + H2O <=> AMP + Selenophosphoric acid + Orthophosphate (R03595, EC 2.7.9.3). Catalysed by selenide, water dikinase: Chy400_0928.
  Selenophosphoric acid <=> L-Selenocysteinyl-tRNA(Sec). L-Seryl-tRNA(Sec) + Selenophosphoric acid <=> L-Selenocysteinyl-tRNA(Sec) + Orthophosphate (R08219, EC 2.9.1.1). Catalysed by L-seryl-tRNA(Ser) seleniumtransferase: Chy400_1118.
  Aminoacetone <=> Methylglyoxal. Aminoacetone + H2O + Oxygen <=> Methylglyoxal + Ammonia + Hydrogen peroxide (R02529, EC 1.4.3.4). Catalysed by monoamine oxidase: Chy400_1500.
  Phylloquinone <=> Phylloquinol. Phylloquinone + NADH + H+ <=> Phylloquinol + NAD+ (R03816, EC 1.6.5.2). Catalysed by NAD(P)H dehydrogenase (quinone): Chy400_2778.
  Glutaminyl-tRNA <=> L-Glutamyl-tRNA(Gln). Glutaminyl-tRNA + L-Glutamate + Orthophosphate + ADP <=> L-Glutamyl-tRNA(Gln) + L-Glutamine + ATP + H2O (R03905, EC 6.3.5.7). Catalysed by aspartyl-tRNA(Asn)/glutamyl-tRNA(Gln) amidotransferase subunit A: Chy400_1501, Chy400_1855; aspartyl-tRNA(Asn)/glutamyl-tRNA(Gln) amidotransferase subunit B: Chy400_3215; aspartyl-tRNA(Asn)/glutamyl-tRNA(Gln) amidotransferase subunit C: Chy400_1548.
  3'-CMP <=> Cytidine. 3'-CMP + H2O <=> Cytidine + Orthophosphate (R02370, EC 3.1.3.6). Catalysed by 5'/3'-nucleotidase: Chy400_2898, Chy400_4110.
  3-Hydroxyisovaleryl-CoA <=> 3-Methylcrotonyl-CoA. 3-Hydroxyisovaleryl-CoA <=> 3-Methylcrotonyl-CoA + H2O (R04137, EC 4.2.1.17). Catalysed by enoyl-CoA hydratase: Chy400_0108.
  (2S,3S)-3-Hydroxy-2-methylbutanoyl-CoA <=> 2-Methylbut-2-enoyl-CoA. (2S,3S)-3-Hydroxy-2-methylbutanoyl-CoA <=> 2-Methylbut-2-enoyl-CoA + H2O (R04204, EC 4.2.1.17). Catalysed by enoyl-CoA hydratase: Chy400_0108.
  2-Methylbut-2-enoyl-CoA <=> (S)-2-Methylbutanoyl-CoA. (S)-2-Methylbutanoyl-CoA + Acceptor <=> 2-Methylbut-2-enoyl-CoA + Reduced acceptor (R03172, EC 1.3.8.1). Catalysed by butyryl-CoA dehydrogenase: Chy400_3415.
  Phenylpropanoate <=> cis-3-(Carboxy-ethyl)-3,5-cyclo-hexadiene-1,2-diol. Phenylpropanoate + Oxygen + NADH + H+ <=> cis-3-(Carboxy-ethyl)-3,5-cyclo-hexadiene-1,2-diol + NAD+ (R06782, EC 1.14.12.19). Catalysed by 3-phenylpropionate/trans-cinnamate dioxygenase ferredoxin component: Chy400_3755.
  5-Hydroxykynurenamine <=> 4,6-Dihydroxyquinoline. 5-Hydroxykynurenamine + H2O + Oxygen <=> 4,6-Dihydroxyquinoline + Ammonia + Hydrogen peroxide + H2O (R04908, EC 1.4.3.4). Catalysed by monoamine oxidase: Chy400_1500.
  5-Hydroxykynurenamine <=> 5-Hydroxykynurenine. 5-Hydroxykynurenamine + CO2 <=> 5-Hydroxykynurenine (R04909, EC 4.1.1.28). Catalysed by aromatic-L-amino-acid/L-tryptophan decarboxylase: Chy400_3078.
  L-Selenocysteine <=> L-Selenocystathionine. O-Phosphorylhomoserine + L-Selenocysteine <=> L-Selenocystathionine + Orthophosphate (R04944, EC 2.5.1.48). Catalysed by cystathionine gamma-synthase: Chy400_1581, Chy400_2028.
  L-Selenocystathionine <=> Selenohomocysteine. L-Selenocystathionine + H2O <=> Selenohomocysteine + Ammonia + Pyruvate (R04941, EC 4.4.1.13). Catalysed by cysteine-S-conjugate beta-lyase: Chy400_1785.
  Selenohomocysteine <=> L-Selenomethionine. Selenohomocysteine + 5-Methyltetrahydropteroyltri-L-glutamate <=> L-Selenomethionine + Tetrahydropteroyltri-L-glutamate (R09365, EC 2.1.1.13). Catalysed by 5-methyltetrahydrofolate--homocysteine methyltransferase: Chy400_4231.
  L-Selenomethionine <=> Methaneselenol. L-Selenomethionine + H2O <=> Methaneselenol + Ammonia + 2-Oxobutanoate (R04770, EC 4.4.1.11). Catalysed by methionine-gamma-lyase: Chy400_3533.
  L-Selenomethionine <=> Selenomethionyl-tRNA(Met). ATP + L-Selenomethionine + tRNA(Met) <=> AMP + Diphosphate + Selenomethionyl-tRNA(Met) (R04773, EC 6.1.1.10). Catalysed by methionyl-tRNA synthetase: Chy400_3732.
  L-Selenocysteine <=> L-Selenocystathionine. O-Succinyl-L-homoserine + L-Selenocysteine <=> L-Selenocystathionine + Succinate (R04946, EC 2.5.1.48). Catalysed by cystathionine gamma-synthase: Chy400_1581, Chy400_2028.
  Guanosine 3'-phosphate <=> Guanosine. Guanosine 3'-phosphate + H2O <=> Guanosine + Orthophosphate (R02148, EC 3.1.3.6). Catalysed by 5'/3'-nucleotidase: Chy400_2898, Chy400_4110.
  trans-3-Chloroallyl aldehyde <=> trans-3-Chloro-2-propene-1-ol. trans-3-Chloro-2-propene-1-ol + NAD+ <=> trans-3-Chloroallyl aldehyde + NADH + H+ (R05233, EC 1.1.1.1). Catalysed by alcohol dehydrogenase: Chy400_1218; alcohol dehydrogenase, propanol-preferring: Chy400_1218, Chy400_2455, Chy400_3043.
  cis-3-Chloroallyl aldehyde <=> cis-3-Chloro-2-propene-1-ol. cis-3-Chloro-2-propene-1-ol + NAD+ <=> cis-3-Chloroallyl aldehyde + NADH + H+ (R05234, EC 1.1.1.1). Catalysed by alcohol dehydrogenase: Chy400_1218; alcohol dehydrogenase, propanol-preferring: Chy400_1218, Chy400_2455, Chy400_3043.
  Chloroacetic acid <=> Glycolate. Chloroacetic acid + H2O <=> Glycolate + Hydrochloric acid (R05287, EC 3.8.1.2, 3.8.1.3). Catalysed by 2-haloacid dehalogenase: Chy400_3119; haloacetate dehalogenase: Chy400_0837.
  cis-2-Chloro-4-carboxymethylenebut-2-en-1,4-olide <=> 2-Chloromaleylacetate. cis-2-Chloro-4-carboxymethylenebut-2-en-1,4-olide + H2O <=> 2-Chloromaleylacetate (R05511, EC 3.1.1.45). Catalysed by carboxymethylenebutenolidase: Chy400_2841.
  4-Chlorocatechol <=> 5-Chloro-2-hydroxymuconic semialdehyde. 4-Chlorocatechol + Oxygen <=> 5-Chloro-2-hydroxymuconic semialdehyde (R05406, EC 1.13.11.2). Catalysed by catechol 2,3-dioxygenase: Chy400_3021.
  Cobalt-precorrin 3 <=> Cobalt-precorrin 4. Cobalt-precorrin 3 + S-Adenosyl-L-methionine <=> Cobalt-precorrin 4 + S-Adenosyl-L-homocysteine (R05809, EC 2.1.1.131). Catalysed by cobalt-precorrin 5A hydrolase / cobalt-factor III methyltransferase / precorrin-3B C17-methyltransferase: Chy400_2772.
  D-Sorbitol <=> Sorbitol 6-phosphate. Protein N(pi)-phospho-L-histidine + D-Sorbitol <=> Protein histidine + Sorbitol 6-phosphate (R05820, EC 2.7.1.198). Catalysed by glucitol/sorbitol PTS system EIIA component: Chy400_1450; glucitol/sorbitol PTS system EIIB component: Chy400_1451, Chy400_1452.
  L-Allothreonine <=> Glycine. L-Allothreonine <=> Glycine + Acetaldehyde (R06171, EC 4.1.2.48). Catalysed by threonine aldolase: Chy400_2796.
  (R)-Lipoate <=> Lipoyl-AMP. ATP + (R)-Lipoate <=> Diphosphate + Lipoyl-AMP (R07770, EC 6.3.1.20). Catalysed by lipoate---protein ligase: Chy400_4194.
  4-Fluoromuconolactone <=> 2-Maleylacetate. 4-Fluoromuconolactone + H2O <=> 2-Maleylacetate + Hydrofluoric acid (R08121, EC 3.1.1.45). Catalysed by carboxymethylenebutenolidase: Chy400_2841.
  Chlorophyll b <=> Chlorophyllide b. Chlorophyllide b + Phytyl diphosphate <=> Chlorophyll b + Diphosphate (R09067, EC 2.5.1.62). Catalysed by chlorophyll/bacteriochlorophyll a synthase: Chy400_0145, Chy400_2251.
  Linamarin <=> Acetone cyanohydrin. Linamarin + H2O <=> Acetone cyanohydrin + beta-D-Glucose (R10040, EC 3.2.1.21). Catalysed by beta-glucosidase: Chy400_0406, Chy400_1175, Chy400_1177, Chy400_4178; beta-glucosidase: Chy400_0387, Chy400_1682.
  Propan-2-ol <=> Acetone. Propan-2-ol + NAD+ <=> Acetone + NADH + H+ (R10703, EC 1.1.1.-). Catalysed by NAD+-dependent secondary alcohol dehydrogenase Adh1: Chy400_3429.
  (S)-2-Aminobutanoate <=> 2-Oxobutanoate. (S)-2-Aminobutanoate + 2-Oxoglutarate <=> 2-Oxobutanoate + L-Glutamate (R10991, EC 2.6.1.42). Catalysed by branched-chain amino acid aminotransferase: Chy400_0524, Chy400_1558.
  (R)-Lipoate <=> Enzyme N6-(lipoyl)lysine. ATP + (R)-Lipoate + [Lipoyl-carrier protein]-L-lysine <=> Protein N6-(lipoyl)lysine + AMP + Diphosphate (R11143, EC 6.3.1.20). Catalysed by lipoate---protein ligase: Chy400_4194.
  (R)-Lipoate <=> Lipoylprotein. ATP + (R)-Lipoate + Glycine cleavage system H <=> Lipoylprotein + AMP + Diphosphate (R12433, EC 6.3.1.20). Catalysed by lipoate---protein ligase: Chy400_4194.
  Dihydrolipoate <=> Dihydrolipoyl-AMP. ATP + Dihydrolipoate <=> Dihydrolipoyl-AMP + Diphosphate (R12434). Catalysed by lipoate---protein ligase: Chy400_4194.
  Daidzin <=> Daidzein. Daidzin + H2O <=> Daidzein + beta-D-Glucose (R13051, EC 3.2.1.21). Catalysed by beta-glucosidase: Chy400_0406, Chy400_1175, Chy400_1177, Chy400_4178; beta-glucosidase: Chy400_0387, Chy400_1682.
  Acyl-[acyl-carrier protein] + Malonyl-[acyl-carrier protein] <=> 3-Oxoacyl-[acyl-carrier protein] + CO2 + Acyl-carrier protein (R02768, EC 2.3.1.179). Catalysed by 3-oxoacyl-[acyl-carrier-protein] synthase II: Chy400_1221, Chy400_2085.
  Magnesium protoporphyrin monomethyl ester + S-Adenosyl-L-methionine + H2O <=> 13(1)-Hydroxy-magnesium-protoporphyrin IX 13-monomethyl ester + 5'-Deoxyadenosine + L-Methionine (R06268, EC 1.21.98.3). Catalysed by anaerobic magnesium-protoporphyrin IX monomethyl ester cyclase: Chy400_3963.
  13(1)-Hydroxy-magnesium-protoporphyrin IX 13-monomethyl ester + S-Adenosyl-L-methionine <=> 13(1)-Oxo-magnesium-protoporphyrin IX 13-monomethyl ester + 5'-Deoxyadenosine + L-Methionine (R06269, EC 1.21.98.3). Catalysed by anaerobic magnesium-protoporphyrin IX monomethyl ester cyclase: Chy400_3963.
  13(1)-Oxo-magnesium-protoporphyrin IX 13-monomethyl ester + S-Adenosyl-L-methionine <=> Divinylprotochlorophyllide + 5'-Deoxyadenosine + L-Methionine (R06270, EC 1.21.98.3). Catalysed by anaerobic magnesium-protoporphyrin IX monomethyl ester cyclase: Chy400_3963.

Other genes on the map:
  Chy400_2170: Stearoyl-CoA 9-desaturase [K00507; EC 1.14.19.1]
  Chy400_3293: ATP synthase F0, A subunit [K02108]
  Chy400_3291: ATP synthase F0, B subunit [K02109]
  Chy400_3292: ATP synthase F0, C subunit [K02110]
  Chy400_3289: ATP synthase F1, alpha subunit [K02111; EC 7.1.2.2, 7.2.2.1]
  Chy400_3287: ATP synthase F1, beta subunit [K02112; EC 7.1.2.2, 7.2.2.1]
  Chy400_3290: H+transporting two-sector ATPase delta (OSCP) subunit [K02113]
  Chy400_3286: ATP synthase F1, epsilon subunit [K02114]
  Chy400_3288: ATP synthase F1, gamma subunit [K02115]
  Chy400_2308: cytochrome c oxidase, subunit I [K02274; EC 7.1.1.9]
  Chy400_2615: Cytochrome-c oxidase [K02274; EC 7.1.1.9]
  Chy400_2307: cytochrome c oxidase, subunit II [K02275; EC 7.1.1.9]
  Chy400_2614: cytochrome c oxidase subunit II [K02275; EC 7.1.1.9]
  Chy400_2309: cytochrome c oxidase subunit III [K02276; EC 7.1.1.9]
  Chy400_2310: caa(3)-type oxidase, subunit IV [K02277; EC 7.1.1.9]
  Chy400_2114: glycosyl transferase family 9 [K02843; EC 2.4.99.24]
  Chy400_0825: Peptidoglycan glycosyltransferase [K03587; EC 3.4.16.4]
  Chy400_0148: FAD-dependent pyridine nucleotide-disulphide oxidoreductase [K03885; EC 1.6.5.9]
  Chy400_3620: FAD-dependent pyridine nucleotide-disulphide oxidoreductase [K03885; EC 1.6.5.9]
  Chy400_0120: Peptidoglycan glycosyltransferase [K05515; EC 3.4.16.4]
  Chy400_0918: cytochrome c class I [K08738]
  Chy400_2597: phytoene desaturase [K10210; EC 1.14.99.44]
  Chy400_3276: DoxX family protein [K16937; EC 1.8.5.2]
  Chy400_3733: conserved hypothetical protein [K16937; EC 1.8.5.2]
  Chy400_2318: peptidase C45 acyl-coenzyme A:6-aminopenicillanic acid acyl-transferase [K19200]

The pathway described above: Metabolic pathways - Chloroflexus aurantiacus Y-400-fl
KEGG pathway chl01100

Modules complete in this genome:
  Serine biosynthesis, glycerate-3P => serine (M00020)
  Cysteine biosynthesis, serine => cysteine (M00021)
  Tryptophan biosynthesis, chorismate => tryptophan (M00023)
  C10-C20 isoprenoid biosynthesis, bacteria (M00364)
  C10-C20 isoprenoid biosynthesis, archaea (M00365)
  Histidine biosynthesis, PRPP => histidine (M00026)
  Ornithine biosynthesis, glutamate => ornithine (M00028)
  Lysine biosynthesis, mediated by LysW, 2-aminoadipate => lysine (M00031)
  De novo purine biosynthesis, PRPP + glutamine => IMP (M00048)
  Adenine ribonucleotide biosynthesis, IMP => ADP,ATP (M00049)
  Guanine ribonucleotide biosynthesis, IMP => GDP,GTP (M00050)
  Pyrimidine ribonucleotide biosynthesis, UMP => UDP/UTP,CDP/CTP (M00052)
  Deoxyribonucleotide biosynthesis, ADP/GDP/CDP/UDP => dATP/dGTP/dCTP/dUTP (M00053)
  beta-Oxidation, acyl-CoA synthesis (M00086)
  C1-unit interconversion, prokaryotes (M00140)
  Histidine degradation, histidine => N-formiminoglutamate => glutamate (M00045)
  NADH:quinone oxidoreductase, prokaryotes (M00144)
  Citrate cycle, first carbon oxidation, oxaloacetate => 2-oxoglutarate (M00010)
  Citrate cycle, second carbon oxidation, 2-oxoglutarate => oxaloacetate (M00011)
  Glyoxylate cycle (M00012)
  Pentose phosphate pathway (Pentose phosphate cycle) (M00004)
  PRPP biosynthesis, ribose-5P => PRPP (M00005)
  Lysine biosynthesis, 2-oxoglutarate => 2-oxoadipate (M00433)
  Pentose phosphate pathway, oxidative phase, glucose-6P => ribulose-5P (M00006)
  Pentose phosphate pathway, non-oxidative phase, fructose-6P => ribose-5P (M00007)
  Citrate cycle (TCA cycle, Krebs cycle) (M00009)
  Proline biosynthesis, glutamate => proline (M00015)
  Methionine biosynthesis, aspartate => homoserine => methionine (M00017)
  Threonine biosynthesis, aspartate => homoserine => threonine (M00018)
  Coenzyme A biosynthesis, pantothenate => CoA (M00120)
  Cobalamin biosynthesis, cobyrinate a,c-diamide => cobalamin (M00122)
  3-Hydroxypropionate bi-cycle (M00376)
  Lycopene biosynthesis, geranylgeranyl-PP => lycopene (M00097)
  Assimilatory sulfate reduction, sulfate => H2S (M00176)
  Cytochrome c oxidase, prokaryotes (M00155)
  Glycine cleavage system (M00621)
  UDP-Gal biosynthesis, Gal => UDP-Gal (M00554)
  Catechol meta-cleavage, catechol => acetyl-CoA / 4-methylcatechol => propanoyl-CoA (M00569)
  F-type ATPase, prokaryotes and chloroplasts (M00157)
  Leucine biosynthesis, 2-oxoisovalerate => 2-oxoisocaproate (M00432)
  Fatty acid biosynthesis, initiation (M00082)
  Fatty acid biosynthesis, elongation (M00083)
  CAM (Crassulacean acid metabolism), dark (M00168)
  Pyruvate oxidation, pyruvate => acetyl-CoA (M00307)
  Arginine biosynthesis, ornithine => arginine (M00844)
  dTDP-L-Rha biosynthesis, Glc-1P => dTDP-L-Rha (M00793)
  Lipoic acid biosynthesis, plants and bacteria, octanoyl-ACP => dihydrolipoyl-E2/H (M00881)
  Molybdenum cofactor biosynthesis, GTP => molybdenum cofactor (M00880)
  Pyridoxal phosphate biosynthesis, R5P + glyceraldehyde-3P + glutamine => pyridoxal-P (M00916)
  Thiamine salvage pathway, HMP/HET => TMP (M00899)
  GDP-L-Fuc biosynthesis, GDP-Man => GDP-L-Fuc (M01016)
  UDP-GlcA/GalA biosynthesis, UDP-Glc => UDP-GlcA => UDP-GalA (M00999)
  GDP-D-Rha4N biosynthesis, Fru-6P => GDP-D-Rha4N (M01006)
  GDP-Man biosynthesis, Fru-6P => GDP-Man (M01000)
  GDP-D-Rha biosynthesis, GDP-Man => GDP-D-Rha (M01018)
  Sulfur reduction, sulfur => sulfide (M00986)

Related pathways:
  Glycolysis / Gluconeogenesis; Citrate cycle (TCA cycle); Pentose phosphate pathway; Pentose and glucuronate interconversions; Fructose and mannose metabolism; Galactose metabolism; Ascorbate and aldarate metabolism; Fatty acid biosynthesis; Fatty acid degradation; Ubiquinone and other terpenoid-quinone biosynthesis; Oxidative phosphorylation; Arginine biosynthesis; Purine metabolism; Pyrimidine metabolism; Alanine, aspartate and glutamate metabolism; Glycine, serine and threonine metabolism; Monobactam biosynthesis; Cysteine and methionine metabolism; Valine, leucine and isoleucine degradation; Valine, leucine and isoleucine biosynthesis; Lysine biosynthesis; Lysine degradation; Penicillin and cephalosporin biosynthesis; Arginine and proline metabolism; Carbapenem biosynthesis; Histidine metabolism; Tyrosine metabolism; Phenylalanine metabolism; Chlorocyclohexane and chlorobenzene degradation; Benzoate degradation; Fluorobenzoate degradation; Tryptophan metabolism; Phenylalanine, tyrosine and tryptophan biosynthesis; Novobiocin biosynthesis; Phenazine biosynthesis; beta-Alanine metabolism; Phosphonate and phosphinate metabolism; Selenocompound metabolism; Cyanoamino acid metabolism; D-Amino acid metabolism; Glutathione metabolism; Starch and sucrose metabolism; Other glycan degradation; Amino sugar and nucleotide sugar metabolism; Streptomycin biosynthesis; Polyketide sugar unit biosynthesis; Acarbose and validamycin biosynthesis; Lipopolysaccharide biosynthesis; O-Antigen nucleotide sugar biosynthesis; O-Antigen repeat unit biosynthesis; Exopolysaccharide biosynthesis; Peptidoglycan biosynthesis; Teichoic acid biosynthesis; Glycerolipid metabolism; Inositol phosphate metabolism; Glycerophospholipid metabolism; alpha-Linolenic acid metabolism; Sphingolipid metabolism; Pyruvate metabolism; Dioxin degradation; Xylene degradation; Toluene degradation; Chloroalkane and chloroalkene degradation; Naphthalene degradation; Aminobenzoate degradation; Glyoxylate and dicarboxylate metabolism; Propanoate metabolism; Styrene degradation; Butanoate metabolism; C5-Branched dibasic acid metabolism; One carbon pool by folate; Methane metabolism; Carbon fixation pathways in prokaryotes; Thiamine metabolism; Riboflavin metabolism; Vitamin B6 metabolism; Nicotinate and nicotinamide metabolism; Pantothenate and CoA biosynthesis; Biotin metabolism; Lipoic acid metabolism; Folate biosynthesis; Porphyrin metabolism; Terpenoid backbone biosynthesis; Carotenoid biosynthesis; Pinene, camphor and geraniol degradation; Nitrogen metabolism; Sulfur metabolism; Degradation of flavonoids; Biosynthesis of various plant secondary metabolites; Biosynthesis of unsaturated fatty acids
